One subsystem of KB1 (AGStecher/OMM12-Resource), a genome-scale metabolic model of Enterococcus faecalis: 5 reactions and 9 genes.

- H2O + N-Acetyl-D-glucosamine 6-phosphate -> Acetate + D-Glucosamine phosphate in the cytosol. N-Acetyl-D-glucosamine-6-phosphate amidohydrolase (EC 3.5.1.25, 3.5.1.80), encoded by QQR12030_1. KEGG R02059; MetaNetX MNXR95528.
- H2O + N-Acetyl-D-galactosamine 6-phosphate <-> Acetate + D-Galactosamine 6-phosphate in the cytosol. N-Acetyl-D-galactosamine 6-phosphate amidohydrolase (EC 3.5.1.25, 3.5.1.80), encoded by QQR12030_1. KEGG R05168; MetaNetX MNXR109369.
- H2O + D-Galactosamine 6-phosphate -> H+ + NH3 + D-Tagatose 6-phosphate in the cytosol. rxn11877 (EC 5.3.1.-), encoded by QQR12410_1. KEGG R08365; MetaNetX MNXR99931.
- ATP + D-Tagatose 6-phosphate -> H+ + ADP + D-Tagatose 1,6-biphosphate in the cytosol. ATP:D-tagatose-6-phosphate 1-phosphotransferase (EC 2.7.1.11), encoded by QQR11396_1 or QQR11467_1 or QQR11744_1 or QQR12408_1. KEGG R03236; MetaNetX MNXR102509.
- D-Tagatose 1,6-biphosphate <-> Glycerone-phosphate + Glyceraldehyde3-phosphate in the cytosol. D-tagatose 1,6-bisphosphate D-glyceraldehyde-3-phosphate-lyase (glycerone-phosphate-forming) (EC 4.1.2.40), encoded by QQR11397_1 or QQR11447_1 or QQR12409_1. KEGG R01069; MetaNetX MNXR104798.

Genes: QQR11397_1, QQR11447_1, QQR12409_1, QQR12030_1, QQR11396_1, QQR11467_1, QQR11744_1, QQR12408_1, QQR12410_1

Subsystem: N-acetyl-D-galactosamine degradation